Toluene degradation in Octadecabacter arcticus 238
Subsystem of Path2Models BMID000000142459, a genome-scale metabolic model of Octadecabacter arcticus 238. It holds 1 reaction and 1 gene.
The model assigns no subsystems; reactions are grouped by the KEGG pathway of their KEGG reaction, so a group may be only a fragment of its pathway. Arrows are two-way because the pipeline did not curate directions.

reaction | equation | compartment | EC | gene rule | PMID
MNXR15357_i: Toluene,NADPH:oxogen oxidoreductase (3-hydroxylating) | H2O + 3-phenylphenol + NADP(+) <=> H(+) + dioxygen + NADPH + toluene | intracellular | 1.14.13.- | OA238_c32010 | -